One subsystem of Pseudomonas_aeruginosa_BLD14_SEED_model (liaochen1988/Source_code_for_Pseudomonas_Metabolomics_Paper), a genome-scale metabolic model of Pseudomonas aeruginosa: 14 reactions and 19 genes.
The model file names no subsystems; reactions are grouped by the subsystem or pathway that their identifiers have in BiGG, VMH, KEGG or MetaCyc, so a group may be only a fragment of its pathway.

- ATP + D-Ribose <-> ADP + H+ + ribose-5-phosphate in the cytosol_0. ATP:D-ribose 5-phosphotransferase (EC 2.7.1.15), encoded by fig|287.6640.peg.3668.
- ATP + ribose-5-phosphate <-> AMP + H+ + PRPP in the cytosol_0. ATP D ribose 5 phosphate diphosphotransferase (EC 2.7.6.1), encoded by fig|287.6640.peg.5557.
- Glyceraldehyde3-phosphate + Sedoheptulose7-phosphate <-> ribose-5-phosphate + D-Xylulose5-phosphate in the cytosol_0. Sedoheptulose 7 phosphate D glyceraldehyde 3 phosphate glycolaldehyde transferase (EC 2.2.1.1), encoded by fig|287.6640.peg.620.
- D-Ribulose5-phosphate <-> D-Xylulose5-phosphate in the cytosol_0. D-Ribulose-5-phosphate 3-epimerase (EC 5.1.3.1), encoded by fig|287.6640.peg.680 or fig|287.6640.peg.6154.
- Phosphate + D-Xylulose5-phosphate -> H2O + Glyceraldehyde3-phosphate + Acetylphosphate in the cytosol_0. D Xylulose 5 phosphate D glyceraldehyde 3 phosphate lyase adding phosphate acetyl phosphate forming (EC 4.1.2.22, 4.1.2.9), encoded by fig|287.6640.peg.1468 or fig|287.6640.peg.2363.
- 2-Keto-3-deoxy-6-phosphogluconate <-> Pyruvate + Glyceraldehyde3-phosphate in the cytosol_0. 2 dehydro 3 deoxy D gluconate 6 phosphate D glyceraldehyde 3 phosphate lyase (EC 4.1.2.-, 4.1.2.14), encoded by (fig|287.6640.peg.1922 or fig|287.6640.peg.1966) and (fig|287.6640.peg.1966 or fig|287.6640.peg.1922).
- Glyceraldehyde3-phosphate + Sedoheptulose7-phosphate <-> D-fructose-6-phosphate + D-Erythrose4-phosphate in the cytosol_0. sedoheptulose 7 phosphate D glyceraldehyde 3 phosphate glyceronetransferase (EC 2.2.1.2), encoded by fig|287.6640.peg.2498.
- ATP + Glycerate <-> ADP + H+ + 2-Phospho-D-glycerate in the cytosol_0. ATP R glycerate 2 phosphotransferase (EC 2.7.1.-, 2.7.1.165, 2.7.1.31), encoded by fig|287.6640.peg.6551.
- ADP + H+ + deoxyribose-5-phosphate <-> ATP + Thyminose in the cytosol_0. Deoxyribokinase (EC 2.7.1.15), encoded by fig|287.6640.peg.3668.
- FAD + H+ + GLCN <-> 2-Dehydro-D-gluconate + FADH2 in the cytosol_0. D-Gluconate:(acceptor) 2-oxidoreductase (EC 1.1.99.3), encoded by fig|287.6640.peg.3283 or fig|287.6640.peg.3284 or fig|287.6640.peg.3282.
- ATP + GLCN <-> ADP + H+ + 6-Phospho-D-gluconate in the cytosol_0. ATP:D-Gluconate 6-phosphotransferase (EC 2.7.1.12), encoded by fig|287.6640.peg.3225 or fig|287.6640.peg.3225.
- 6-Phospho-D-gluconate -> H2O + 2-Keto-3-deoxy-6-phosphogluconate in the cytosol_0. 6 Phospho D gluconate hydro lyase2 dehydro 3 deoxy 6 phospho D gluconate forming (EC 4.2.1.12), encoded by fig|287.6640.peg.1908.
- NADP + beta-D-Glucose 6-phosphate <-> NADPH + H+ + 6-phospho-D-glucono-1-5-lactone in the cytosol_0. beta-D-Glucose-6-phosphate:NADP+ 1-oxoreductase (EC 1.1.1.49), encoded by fig|287.6640.peg.6471 or fig|287.6640.peg.1920.
- H2O + 6-phospho-D-glucono-1-5-lactone -> H+ + 6-Phospho-D-gluconate in the cytosol_0. 6-Phospho-D-glucono-1,5-lactone lactonohydrolase (EC 3.1.1.31), encoded by fig|287.6640.peg.1921.

Genes: fig|287.6640.peg.1922, fig|287.6640.peg.1966, fig|287.6640.peg.3668, fig|287.6640.peg.1908, fig|287.6640.peg.680, fig|287.6640.peg.6154, fig|287.6640.peg.6551, fig|287.6640.peg.1921, fig|287.6640.peg.2498, fig|287.6640.peg.5557, fig|287.6640.peg.3283, fig|287.6640.peg.3284, fig|287.6640.peg.3282, fig|287.6640.peg.1468, fig|287.6640.peg.2363, fig|287.6640.peg.620, fig|287.6640.peg.3225, fig|287.6640.peg.6471, fig|287.6640.peg.1920

Subsystem: Pentose phosphate pathway